One subsystem of AGORA2 Escherichia coli KTE104, a genome-scale metabolic model of Escherichia coli KTE104, version 2.01: 86 reactions and 77 genes.

- 2,3-cyclic UMP(1-) + Water → 3-UMP(2-) + proton in the cytosol. 2,3-Cyclic UMP 3-nucleotidohydrolase (EC 3.1.4.16), encoded by WI5_RS02270.
- 2,3-Cyclic CMP + Water → 3-cmp + proton in the cytosol. 2,3-Cyclic CMP 3-nucleotidohydrolase (EC 3.1.4.16), encoded by WI5_RS02270.
- 2,3-Cyclic AMP + Water → 3-AMP(2-) + proton in the cytosol. 2,3-Cyclic AMP 3-nucleotidohydrolase (EC 3.1.4.16), encoded by WI5_RS02270.
- 2,3-Cyclic GMP + Water → 3-GMP + proton in the cytosol. 2,3-Cyclic GMP 3-nucleotidohydrolase (EC 3.1.4.16), encoded by WI5_RS02270.
- AMP + ATP ⇌ 2 ADP in the cytosol. Adenylate Kinase (EC 2.7.4.3), encoded by 1169372.3.482_17.peg.
- AMP + GTP ⇌ ADP + GDP in the cytosol. Adentylate Kinase (GTP) (EC 2.7.4.10, 2.7.4.4), encoded by 1169372.3.482_17.peg.
- ATP → 3,5-cyclic AMP(1-) + Diphosphate in the cytosol. Adenylate Cyclase (EC 4.6.1.1), encoded by (WI5_RS05130 or WI5_RS08960 or WP_000281682.1) or (WI5_RS08960 or WP_000281682.1 or WI5_RS05130).
- 3,5-cyclic AMP(1-) + Water → AMP + proton in the cytosol. 3, 5-Cyclic-Nucleotide Phosphodiesterase (EC 3.1.4.17, 3.1.4.53), encoded by WI5_RS09075.
- ADPribose + Water → AMP + 2 proton + alpha-D-Ribose 5-phosphate in the cytosol. ADPribose Diphosphatase (EC 3.6.1.13), encoded by WI5_RS09065 or WP_000917117.1.
- AMP + Water → Adenine + alpha-D-Ribose 5-phosphate in the cytosol. AMP nucleosidase (EC 3.2.2.4), encoded by WI5_RS14930 or WP_001060232.1.
- Adenine + Water + proton → Hypoxanthine + Ammonium in the cytosol. adenine deaminase (EC 3.5.4.2), encoded by WP_001065680.1 or WI5_RS05750.
- Water + Hypoxanthine + Nicotinamide adenine dinucleotide → proton + Nicotinamide adenine dinucleotide - reduced + Xanthine in the cytosol. hypoxanthine dehydrogenase (EC 1.17.1.4), encoded by WI5_RS10125 or WI5_RS10120 or WI5_RS10115.
- hydrogenphosphate + xanthosine ⇌ alpha-D-Ribose 1-phosphate + Xanthine in the cytosol. Purine-Nucleoside Phosphorylase (Xanthosine) (EC 2.4.2.-, 2.4.2.1), encoded by WI5_RS01395 or WI5_RS12145 or (WP_000224879.1 or WP_000283879.1).
- Adenosine + hydrogenphosphate ⇌ Adenine + alpha-D-Ribose 1-phosphate in the cytosol. Purine-Nucleoside Phosphorylase (Adenosine) (EC 2.4.2.1), encoded by WI5_RS01395 or WI5_RS12145 or (WP_000283879.1 or WP_000224879.1).
- P(1),P(4)-bis(5-adenosyl) tetraphosphate(4-) + Water → 2 ADP + 2 proton in the cytosol. Ap4A hydrolase (EC 3.6.1.41), encoded by WI5_RS17535.
- Water + adenosine 3,5-bismonophosphate(4-) → AMP + hydrogenphosphate in the cytosol. 3, 5-Bisphosphate Nucleotidase (EC 3.1.3.7, 3.1.3.97), encoded by WI5_RS02265.
- 3,5-Cyclic nucleotide + Water ⇌ Nucleoside 5-phosphate in the cytosol. 3,5-Cyclic-nucleotide 5-nucleotidohydrolase, encoded by WI5_RS09075.
- ATP + Cytidine → ADP + CMP + proton in the cytosol. ATPcytidine 5-Phosphotransferase (EC 2.7.1.213, 2.7.1.48), encoded by WI5_RS14075 or WP_001295424.1 or (WP_000808353.1 or WI5_RS10475).
- Cytidine + GTP → CMP + GDP + proton in the cytosol. cytidine kinase (GTP) (EC 2.7.1.213, 2.7.1.48), encoded by WI5_RS14075 or WP_001295424.1 or (WP_000808353.1 or WI5_RS10475).
- ATP + CMP ⇌ ADP + CDP in the cytosol. Cytidylate Kinase (CMP) (EC 2.7.4.14, 2.7.4.25), encoded by WI5_RS20810 or WP_000125016.1.
- AMP + CTP ⇌ ADP + CDP in the cytosol. adenylate kinase (CTP), encoded by 1169372.3.482_17.peg.
- ATP + CDP ⇌ ADP + CTP in the cytosol. Nucleoside-Diphosphate Kinase (ATP:CDP) (EC 2.7.4.6), encoded by WI5_RS11660 or WP_000963841.1.
- CTP + Water + proton → Ammonium + UTP in the cytosol. dCTP deaminase (EC 3.5.4.13), encoded by WI5_RS14080 or WP_001234767.1.
- ATP + Ammonium + UTP → ADP + CTP + 2 proton + hydrogenphosphate in the cytosol. CTP Synthase (NH3) (EC 6.3.4.2), encoded by WI5_RS10580 or (WP_000207680.1 or WI5_RS08320).
- CTP + Reduced thioredoxin → dCTP + Water + Oxidized thioredoxin in the cytosol. ribonucleoside-triphosphate reductase (CTP) (EC 1.17.4.2), encoded by WI5_RS02170.
- AMP + dCTP ⇌ ADP + dCDP in the cytosol. adenylate kinase (dCTP), encoded by 1169372.3.482_17.peg.
- ATP + dCMP ⇌ ADP + dCDP in the cytosol. Cytidylate Kinase (dCMP) (EC 2.7.4.13, 2.7.4.14, 2.7.4.25), encoded by WI5_RS20810 or WP_000125016.1.
- ATP + dCDP ⇌ ADP + dCTP in the cytosol. Nucleoside-Diphosphate Kinase (ATP:dCDP) (EC 2.7.4.6), encoded by WI5_RS11660 or WP_000963841.1.
- dCTP + Water + proton → dUTP + Ammonium in the cytosol. dCTP deaminase (EC 3.5.4.13), encoded by WP_001234767.1 or WI5_RS14080.
- AMP + dUTP ⇌ ADP + dUDP in the cytosol. adenylate kinase (dUTP), encoded by 1169372.3.482_17.peg.
- ATP + dUDP ⇌ ADP + dUTP in the cytosol. Nucleoside-Diphosphate Kinase (ATP:dUDP) (EC 2.7.4.6), encoded by WI5_RS11660 or WP_000963841.1.
- ATP + dUMP ⇌ ADP + dUDP in the cytosol. ATP:dUMP Phosphotransferase (EC 3.2.1.18), encoded by (WP_001295237.1 or WI5_RS02925 or WI5_RS05900) or WP_001257005.1.
- Cytidine + UTP → CMP + proton + UDP in the cytosol. UTPcytidine 5-phosphotransferase (EC 2.7.1.48), encoded by WI5_RS14075 or WP_001295424.1 or (WI5_RS10475 or WP_000808353.1).
- ATP + UDP ⇌ ADP + UTP in the cytosol. Nucleoside-Diphosphate Kinase (ATP:UDP) (EC 2.7.4.6), encoded by 1169372.3.2677_16.peg.
- Reduced thioredoxin + UTP → dUTP + Water + Oxidized thioredoxin in the cytosol. ribonucleoside-triphosphate reductase (UTP) (EC 1.17.4.2), encoded by WI5_RS02170.
- AMP + UTP ⇌ ADP + UDP in the cytosol. Uridine triphosphate:AMP phosphotransferase (EC 2.7.4.10), encoded by 1169372.3.482_17.peg.
- CDP + Reduced thioredoxin → dCDP + Water + Oxidized thioredoxin in the cytosol. Ribonucleoside-Diphosphate Reductase (CDP) (EC 1.17.4.1), encoded by (WI5_RS13260 or WI5_RS25825) or (WI5_RS11100 and WI5_RS11105 and WI5_RS11095) or WI5_RS13265.
- ATP + dGMP ⇌ ADP + dGDP in the cytosol. Deoxyguanylate Kinase (dGMP:ATP) (EC 2.7.4.12, 2.7.4.13, 2.7.4.8), encoded by (WI5_RS02925 or WI5_RS05900 or WP_001295237.1) or (WI5_RS02925 or WI5_RS05900 or WP_001295237.1).
- AMP + dGTP ⇌ ADP + dGDP in the cytosol. adenylate kinase (dGTP), encoded by 1169372.3.482_17.peg.
- ATP + dGDP ⇌ ADP + dGTP in the cytosol. Nucleoside-Diphosphate Kinase (ATP:dGDP) (EC 2.7.4.6), encoded by WI5_RS11660 or WP_000963841.1.
- dGTP + Water → Deoxyguanosine + triphosphate(5-) in the cytosol. Nucleoside triphosphate tripolyhydrolase (EC 3.1.5.1), encoded by WP_000057086.1.
- AMP + triphosphate(5-) ⇌ ADP + Diphosphate in the cytosol. adenylate kinase (Inorganic triphosphate) (EC 2.7.4.3), encoded by WI5_RS00625 or WP_001220233.1.
- ATP + Deoxyuridine → ADP + dUMP + proton in the cytosol. Deoxyuridine Kinase (ATP:Deoxyuridine) (EC 2.7.1.145, 2.7.1.21), encoded by (WI5_RS19160 or WP_000068076.1) or WP_001173653.1.
- dUMP + 5,10-Methylenetetrahydrofolate → 7,8-Dihydrofolate + dTMP in the cytosol. Thymidylate Synthase (EC 2.1.1.45), encoded by 1169372.3.2982_20.peg.
- ATP + dTMP → ADP + dTDP in the cytosol. DTMP Kinase (EC 2.7.4.12, 2.7.4.13, 2.7.4.9), encoded by WI5_RS19945 or WP_001257005.1.
- AMP + dTTP ⇌ ADP + dTDP in the cytosol. adenylate kinase (dTTP), encoded by 1169372.3.482_17.peg.
- ATP + dTDP ⇌ ADP + dTTP in the cytosol. Nucleoside-Diphosphate Kinase (ATP:dTDP) (EC 2.7.4.6), encoded by WI5_RS11660 or WP_000963841.1.
- Deoxyuridine + hydrogenphosphate ⇌ 2-Deoxy-D-ribose 1-phosphate + uracil in the cytosol. Deoxyuridine Phosphorylase (EC 2.4.2.1, 2.4.2.2, 2.4.2.3, 2.4.2.4), encoded by WI5_RS01395 or (WP_000283879.1 or WP_000224879.1).
- Guanosine 3-diphosphate 5-triphosphate + Water → proton + hydrogenphosphate + Guanosine 3,5-bis(diphosphate) in the cytosol. guanosine-5-triphosphate,3-diphosphate diphosphatase (EC 3.6.1.40), encoded by WI5_RS05265 or WP_000535977.1.
- Water + Guanosine 3,5-bis(diphosphate) → GDP + Diphosphate in the cytosol. guanosine-3,5-bis(diphosphate) 3-diphosphatase (EC 3.1.7.2), encoded by WI5_RS05890 or WI5_RS10570.
- Water + Inosine → Hypoxanthine + D-ribose in the cytosol. Inosine hydrolase (EC 3.2.2.8), encoded by WI5_RS17645 or WI5_RS13620.
- ATP + GDP ⇌ ADP + GTP in the cytosol. Nucleoside-Diphosphate Kinase (ATP:GDP) (EC 2.7.4.6), encoded by WI5_RS11660 or WP_000963841.1.
- ATP + dIDP ⇌ ADP + dITP(4-) in the cytosol. Nucleoside-Diphosphate Kinase (ATP:DIDP) (EC 2.7.4.6), encoded by WP_000963841.1.
- ATP + Nucleoside phosphate ⇌ ADP + Nucleoside diphosphate in the cytosol. ATP:nucleoside-phosphate phosphotransferase, encoded by WP_001295237.1 or WI5_RS05900 or WI5_RS02925.
- dAMP(2-) + Water → 2-deoxyadenosine + hydrogenphosphate in the cytosol. 5-Nucleotidase (dAMP) (EC 3.1.3.5, 3.1.3.89), encoded by WI5_RS03820 or WI5_RS03815 or WI5_RS00595 or WI5_RS03805.
- 2-deoxyadenosine + Water + proton → Deoxyinosine + Ammonium in the cytosol. Deoxyadenosine Deaminase (EC 3.5.4.4), encoded by WI5_RS17740 or WP_000567511.1.
- AMP + Water → Adenosine + hydrogenphosphate in the cytosol. 5-Nucleotidase (AMP) (EC 3.1.3.5), encoded by WI5_RS03805 or WI5_RS00595 or WI5_RS03815 or WI5_RS03820.
- Adenosine + ATP → ADP + AMP + proton in the cytosol. Adenosine Kinase (EC 2.7.1.20, 2.7.1.74), encoded by WI5_RS17290 or WP_001269524.1.
- dGMP + Water → Deoxyguanosine + hydrogenphosphate in the cytosol. 5-Nucleotidase (dGMP) (EC 3.1.3.5, 3.1.3.89), encoded by WI5_RS03820 or WI5_RS03815 or WI5_RS00595 or WI5_RS03805.
- 3,5-cyclic GMP(1-) + Water → GMP + proton in the cytosol. 3, 5-Cyclic-Nucleotide Phosphodiesterase (EC 3.1.4.17, 3.1.4.35), encoded by WI5_RS09075.
- ATP + GMP ⇌ ADP + GDP in the cytosol. Guanylate Kinase (GMP:ATP) (EC 2.7.4.8), encoded by (WI5_RS02925 or WI5_RS05900 or WP_001295237.1) or (WP_001295237.1 or WI5_RS02925 or WI5_RS05900).
- dATP + GMP ⇌ dADP + GDP in the cytosol. guanylate kinase (GMPdATP) (EC 2.7.4.8), encoded by WI5_RS02925 or WI5_RS05900 or WP_001295237.1.
- AMP + dATP ⇌ ADP + dADP in the cytosol. adenylate kinase (dATP), encoded by 1169372.3.482_17.peg.
- ATP + dADP ⇌ ADP + dATP in the cytosol. Nucleoside-Diphosphate Kinase (ATP:dADP) (EC 2.7.4.6), encoded by WI5_RS11660 or WP_000963841.1.
- ATP + dAMP(2-) ⇌ ADP + dADP in the cytosol. ATP:AMP Phosphotransferase Ec:2.7.4.11, encoded by WI5_RS00625 or WP_001220233.1.
- GMP + 2 proton + Nicotinamide adenine dinucleotide phosphate - reduced → IMP + Nicotinamide adenine dinucleotide phosphate + Ammonium in the cytosol. GMP Reductase (EC 1.7.1.7), encoded by 1169372.3.103.peg.
- L-aspartate + GTP + IMP → N6-(1,2-Dicarboxyethyl)-AMP + GDP + 2 proton + hydrogenphosphate in the cytosol. Adenylosuccinate Synthase (EC 6.3.4.4), encoded by 1169372.3.4488.peg.
- Water + IMP + Nicotinamide adenine dinucleotide → proton + Nicotinamide adenine dinucleotide - reduced + Xanthosine 5-phosphate in the cytosol. IMP Dehydrogenase (EC 1.1.1.205), encoded by 1169372.3.2663_19.peg.
- ATP + L-glutamine + Water + Xanthosine 5-phosphate → AMP + L-glutamate + GMP + 2 proton + Diphosphate in the cytosol. GMP Synthase (EC 6.3.5.2), encoded by 1169372.3.2664_17.peg.
- GMP + Water → Guanosine + hydrogenphosphate in the cytosol. 5-Nucleotidase (GMP) (EC 3.1.3.5), encoded by WI5_RS03805 or WI5_RS03815 or WI5_RS00595 or WI5_RS03820.
- Guanosine + Water → Guanine + D-ribose in the cytosol. Guanosine ribohydrolase (EC 3.2.2.1), encoded by WI5_RS17645 or WI5_RS13620.
- ATP + Guanosine → ADP + GMP + proton in the cytosol. guanosine kinase (EC 2.7.1.73), encoded by WI5_RS00610.
- Guanosine + Water + proton ⇌ Ammonium + xanthosine in the cytosol. Guanosine Aminohydrolase (EC 3.5.4.15), encoded by WI5_RS14280.
- Water + xanthosine → D-ribose + Xanthine in the cytosol. Xanthosine hydrolase (EC 3.2.2.8), encoded by WI5_RS17645 or WI5_RS13620.
- Water + Xanthosine 5-phosphate → hydrogenphosphate + xanthosine in the cytosol. 5-Nucleotidase (XMP) (EC 3.1.3.5), encoded by WI5_RS00595 or WI5_RS03815 or WI5_RS03820 or WI5_RS03805.
- ADP + Reduced thioredoxin → dADP + Water + Oxidized thioredoxin in the cytosol. Ribonucleoside-Diphosphate Reductase (ADP) (EC 1.17.4.1), encoded by (WI5_RS25825 or WI5_RS13260) or (WI5_RS11100 and WI5_RS11105 and WI5_RS11095) or WI5_RS13265.
- GDP + Reduced thioredoxin → dGDP + Water + Oxidized thioredoxin in the cytosol. Ribonucleoside-Diphosphate Reductase (GDP) (EC 1.17.4.1), encoded by (WI5_RS25825 or WI5_RS13260) or (WI5_RS11095 and WI5_RS11105 and WI5_RS11100) or WI5_RS13265.
- Reduced thioredoxin + UDP → dUDP + Water + Oxidized thioredoxin in the cytosol. Ribonucleoside-Diphosphate Reductase (UDP) (EC 1.17.4.1), encoded by (WI5_RS25825 or WI5_RS13260) or (WI5_RS11100 and WI5_RS11105 and WI5_RS11095) or WI5_RS13265.
- ATP + Reduced thioredoxin → dATP + Water + Oxidized thioredoxin in the cytosol. ribonucleoside-triphosphate reductase (ATP) (EC 1.17.4.2), encoded by WI5_RS02170.
- GTP + Reduced thioredoxin → dGTP + Water + Oxidized thioredoxin in the cytosol. ribonucleoside-triphosphate reductase (GTP) (EC 1.17.4.2), encoded by WI5_RS02170.
- ATP + proton + sulfate → 5-adenylyl sulfate(2-) + Diphosphate in the cytosol. Sulfate Adenylyltransferase (EC 2.7.7.4), encoded by 1169372.3.2879_9.peg or 1169372.3.2880_10.peg.
- 5-adenylyl sulfate(2-) + ATP → ADP + proton + Phosphoadenosine phosphosulfate in the cytosol. Adenylyl-Sulfate Kinase (EC 2.7.1.25), encoded by 1169372.3.2878.peg.
- ATP + Thymidine → ADP + dTMP + proton in the cytosol. Thymidine Kinase (ATP:Thymidine) (EC 2.7.1.145, 2.7.1.21), encoded by (WP_000068076.1 or WI5_RS19160) or WP_001173653.1.
- ATP + UMP ⇌ ADP + UDP in the cytosol. UMP Kinase (EC 2.7.4.14, 2.7.4.22, 2.7.4.4), encoded by (WP_001220233.1 or WI5_RS00625) or (WI5_RS05900 or WI5_RS02925 or WP_001295237.1).
- Cytidine + ITP(3-) → CMP + proton + IDP(3-) in the cytosol. ITPcytidine 5-phosphotransferase (EC 2.7.4.14), encoded by (WI5_RS20810 or WP_000125016.1) or (WI5_RS10475 or WP_000808353.1).
- ATP + IDP(3-) ⇌ ADP + ITP(3-) in the cytosol. Nucleoside-Diphosphate Kinase (ATP:IDP) (EC 2.7.4.6), encoded by WI5_RS11660 or WP_000963841.1.

Genes: WI5_RS02270, WP_001065680.1, WI5_RS05750, 1169372.3.482_17.peg, WI5_RS00625, WP_001220233.1, WI5_RS05130, WI5_RS08960, WP_000281682.1, WI5_RS17290, WP_001269524.1, WI5_RS09065, WP_000917117.1, 1169372.3.2878.peg, 1169372.3.4488.peg, WI5_RS14930, WP_001060232.1, WI5_RS17535, WI5_RS02265, WI5_RS09075, WI5_RS10580, WP_000207680.1, WI5_RS08320, WI5_RS14075, WP_001295424.1, WP_000808353.1, WI5_RS10475, WI5_RS20810, WP_000125016.1, WI5_RS17740, WP_000567511.1, WP_001234767.1, WI5_RS14080, WI5_RS02925, WI5_RS05900, WP_001295237.1, WI5_RS19945, WP_001257005.1, WI5_RS19160, WP_000068076.1, WP_001173653.1, WI5_RS01395, WP_000283879.1, WP_000224879.1, 1169372.3.103.peg, 1169372.3.2664_17.peg, WI5_RS17645, WI5_RS13620, WI5_RS00610, WI5_RS05265, WP_000535977.1, WI5_RS10125, WI5_RS10120, WI5_RS10115, 1169372.3.2663_19.peg, WI5_RS11660, WP_000963841.1, 1169372.3.2677_16.peg, WI5_RS00595, WI5_RS03815, WI5_RS03820, WI5_RS03805, WP_000057086.1, WI5_RS05890, WI5_RS10570, WI5_RS12145, WI5_RS25825, WI5_RS13260, WI5_RS11100, WI5_RS11105, WI5_RS11095, WI5_RS13265, WI5_RS02170, 1169372.3.2879_9.peg, 1169372.3.2880_10.peg, 1169372.3.2982_20.peg, WI5_RS14280

Subsystem: Nucleotide interconversion